One subsystem of Generated by homology with MetaCyc database (JunGeng/Microbiota-D3), a genome-scale metabolic model of Methanosphaera stadtmanae DSM 3091: 3 reactions and 5 genes.

1. methenyltetrahydropterin cyclohydrolase;methenyl-H4SPT cyclohydrolase;methenyl-H4MPT cyclohydrolase, EC 3.5.4.27
   5,10-methenyltetrahydromethanopterin + H2O <-> 5-formyl-tetrahydromethanopterin + H+  (system)
   Genes: mch [WP_011406814.1]
   Rhea 19056; KEGG R03464

2. formyltransferase/hydrolase complex
   5-formyl-tetrahydromethanopterin + H2O -> formate + H+ + tetrahydromethanopterin  (system)
   Genes: MSP_RS00345 [WP_011405688.1] or MSP_RS01230 [WP_011405859.1] or fhcD [WP_011407070.1]

3. 5,6,7,8-tetrahydromethanopterin hydro-lyase, EC 4.2.1.147
   formaldehyde + tetrahydromethanopterin -> 5,10-methylene-tetrahydromethanopterin + H2O  (system)
   Genes: MSP_RS07460 [WP_048059920.1]
   Evidence: PMID 15632161
   Rhea 24679; KEGG R08058

Subsystem: formaldehyde oxidation VI (H4MPT pathway)